One subsystem of iYL1228 strain model KP12777, a genome-scale metabolic model of Klebsiella pneumoniae strain KP12777: 141 reactions and 113 genes.

reaction | equation | compartment | EC | gene rule | PMID
1,4-alpha-D-glucan transport via ABC system (periplasm) | 1,4-alpha-D-glucan [periplasm] + ATP C10H12N5O13P3 [cytosol] + H2O [cytosol] → 1,4-alpha-D-glucan [cytosol] + ADP C10H12N5O10P2 [cytosol] + H+ [cytosol] + Phosphate [cytosol] | several | - | malE [KPN_04423] and malG [KPN_04421] and malK [KPN_04424] and malF [KPN_04422] | -
2-Acyl-sn-glycero-3-phosphatidate (n-C12:0) transporter via facilitated diffusion (periplasm) | 2-dodecanoyl-sn-glycerol 3-phosphate [periplasm] → 2-dodecanoyl-sn-glycerol 3-phosphate [cytosol] | several | - | ygeD [KPN_03244] | -
2-Acyl-sn-glycero-3-phosphatidate (n-C14:0) transporter via facilitated diffusion (periplasm) | 2-tetradecanoyl-sn-glycerol 3-phosphate [periplasm] → 2-tetradecanoyl-sn-glycerol 3-phosphate [cytosol] | several | - | ygeD [KPN_03244] | -
2-Acyl-sn-glycero-3-phosphatidate (n-C14:1) transporter via facilitated diffusion (periplasm) | 2-tetradec-7-enoyl-sn-glycerol 3-phosphate [periplasm] → 2-tetradec-7-enoyl-sn-glycerol 3-phosphate [cytosol] | several | - | ygeD [KPN_03244] | -
2-Acyl-sn-glycero-3-phosphatidate (n-C16:0) transporter via facilitated diffusion (periplasm) | 2-hexadecanoyl-sn-glycerol 3-phosphate [periplasm] → 2-hexadecanoyl-sn-glycerol 3-phosphate [cytosol] | several | - | ygeD [KPN_03244] | -
2-Acyl-sn-glycero-3-phosphatidate (n-C16:1) transporter via facilitated diffusion (periplasm) | 2-hexadec-9-enoyl-sn-glycerol 3-phosphate [periplasm] → 2-hexadec-9-enoyl-sn-glycerol 3-phosphate [cytosol] | several | - | ygeD [KPN_03244] | -
2-Acyl-sn-glycero-3-phosphatidate (n-C18:0) transporter via facilitated diffusion (periplasm) | 2-octadecanoyl-sn-glycerol 3-phosphate [periplasm] → 2-octadecanoyl-sn-glycerol 3-phosphate [cytosol] | several | - | ygeD [KPN_03244] | -
2-Acyl-sn-glycero-3-phosphatidate (n-C18:1) transporter via facilitated diffusion (periplasm) | 2-octadec-11-enoyl-sn-glycerol 3-phosphate [periplasm] → 2-octadec-11-enoyl-sn-glycerol 3-phosphate [cytosol] | several | - | ygeD [KPN_03244] | -
2-Acyl-sn-glycero-3-phosphoethanolamine (n-C12:0) transporter via facilitated diffusion (periplasm) | 2-Acyl-sn-glycero-3-phosphoethanolamine (n-C12:0) [periplasm] → 2-Acyl-sn-glycero-3-phosphoethanolamine (n-C12:0) [cytosol] | several | - | ygeD [KPN_03244] | -
2-Acyl-sn-glycero-3-phosphoethanolamine (n-C14:0) transporter via facilitated diffusion (periplasm) | 2-Acyl-sn-glycero-3-phosphoethanolamine (n-C14:0) [periplasm] → 2-Acyl-sn-glycero-3-phosphoethanolamine (n-C14:0) [cytosol] | several | - | ygeD [KPN_03244] | -
2-Acyl-sn-glycero-3-phosphoethanolamine (n-C14:1) transporter via facilitated diffusion (periplasm) | 2-Acyl-sn-glycero-3-phosphoethanolamine (n-C14:1) [periplasm] → 2-Acyl-sn-glycero-3-phosphoethanolamine (n-C14:1) [cytosol] | several | - | ygeD [KPN_03244] | -
2-Acyl-sn-glycero-3-phosphoethanolamine (n-C16:0) transporter via facilitated diffusion (periplasm) | 2-Acyl-sn-glycero-3-phosphoethanolamine (n-C16:0) [periplasm] → 2-Acyl-sn-glycero-3-phosphoethanolamine (n-C16:0) [cytosol] | several | - | ygeD [KPN_03244] | -
2-Acyl-sn-glycero-3-phosphoethanolamine (n-C16:1) transporter via facilitated diffusion (periplasm) | 2-Acyl-sn-glycero-3-phosphoethanolamine (n-C16:1) [periplasm] → 2-Acyl-sn-glycero-3-phosphoethanolamine (n-C16:1) [cytosol] | several | - | ygeD [KPN_03244] | -
2-Acyl-sn-glycero-3-phosphoethanolamine (n-C18:0) transporter via facilitated diffusion (periplasm) | 2-Acyl-sn-glycero-3-phosphoethanolamine (n-C18:0) [periplasm] → 2-Acyl-sn-glycero-3-phosphoethanolamine (n-C18:0) [cytosol] | several | - | ygeD [KPN_03244] | -
2-Acyl-sn-glycero-3-phosphoethanolamine (n-C18:1) transporter via facilitated diffusion (periplasm) | 2-Acyl-sn-glycero-3-phosphoethanolamine (n-C18:1) [periplasm] → 2-Acyl-sn-glycero-3-phosphoethanolamine (n-C18:1) [cytosol] | several | - | ygeD [KPN_03244] | -
2-Acyl-sn-glycero-3-phosphoglycerol (n-C12:0) transporter via facilitated diffusion (periplasm) | 2-Acyl-sn-glycero-3-phosphoglycerol (n-C12:0) [periplasm] → 2-Acyl-sn-glycero-3-phosphoglycerol (n-C12:0) [cytosol] | several | - | ygeD [KPN_03244] | -
2-Acyl-sn-glycero-3-phosphoglycerol (n-C14:0) transporter via facilitated diffusion (periplasm) | 2-Acyl-sn-glycero-3-phosphoglycerol (n-C14:0) [periplasm] → 2-Acyl-sn-glycero-3-phosphoglycerol (n-C14:0) [cytosol] | several | - | ygeD [KPN_03244] | -
2-Acyl-sn-glycero-3-phosphoglycerol (n-C14:1) transporter via facilitated diffusion (periplasm) | 2-Acyl-sn-glycero-3-phosphoglycerol (n-C14:1) [periplasm] → 2-Acyl-sn-glycero-3-phosphoglycerol (n-C14:1) [cytosol] | several | - | ygeD [KPN_03244] | -
2-Acyl-sn-glycero-3-phosphoglycerol (n-C16:0) transporter via facilitated diffusion (periplasm) | 2-Acyl-sn-glycero-3-phosphoglycerol (n-C16:0) [periplasm] → 2-Acyl-sn-glycero-3-phosphoglycerol (n-C16:0) [cytosol] | several | - | ygeD [KPN_03244] | -
2-Acyl-sn-glycero-3-phosphoglycerol (n-C16:1) transporter via facilitated diffusion (periplasm) | 2-Acyl-sn-glycero-3-phosphoglycerol (n-C16:1) [periplasm] → 2-Acyl-sn-glycero-3-phosphoglycerol (n-C16:1) [cytosol] | several | - | ygeD [KPN_03244] | -
2-Acyl-sn-glycero-3-phosphoglycerol (n-C18:0) transporter via facilitated diffusion (periplasm) | 2-Acyl-sn-glycero-3-phosphoglycerol (n-C18:0) [periplasm] → 2-Acyl-sn-glycero-3-phosphoglycerol (n-C18:0) [cytosol] | several | - | ygeD [KPN_03244] | -
2-Acyl-sn-glycero-3-phosphoglycerol (n-C18:1) transporter via facilitated diffusion (periplasm) | 2-Acyl-sn-glycero-3-phosphoglycerol (n-C18:1) [periplasm] → 2-Acyl-sn-glycero-3-phosphoglycerol (n-C18:1) [cytosol] | several | - | ygeD [KPN_03244] | -
4-aminobutyrate transport in via proton symport (periplasm) | 4-Aminobutanoate [periplasm] + H+ [periplasm] → 4-Aminobutanoate [cytosol] + H+ [cytosol] | several | - | gabP [KPN_00254] | -
N-Acetyl-D-glucosamine transport via PEP:Pyr PTS  (periplasm) | N-Acetyl-D-glucosamine [periplasm] + Phosphoenolpyruvate [cytosol] → N-Acetyl-D-glucosamine 6-phosphate [cytosol] + Pyruvate [cytosol] | several | - | (crr [KPN_02764] and ptsG [KPN_01099] and ptsI [KPN_02763] and ptsH [KPN_02762]) or (nagE [KPN_00700] and ptsI [KPN_02763] and ptsH [KPN_02762]) | -
N-acetyl-D-mannosamine transport via PTS  (periplasm) | N-Acetyl-D-mannosamine [periplasm] + Phosphoenolpyruvate [cytosol] → N-Acetyl-D-mannosamine 6-phosphate [cytosol] + Pyruvate [cytosol] | several | - | manZ [KPN_02335] and ptsI [KPN_02763] and manY [KPN_02334] and manX [KPN_02333] and ptsH [KPN_02762] | -
N-acetylmuramate transport via PEP:Pyr PTS (periplasm) | N-Acetylmuramate [periplasm] + Phosphoenolpyruvate [cytosol] → N-acetylmuramate 6-phosphate [cytosol] + Pyruvate [cytosol] | several | - | crr [KPN_02764] and ptsI [KPN_02763] and KPN_04044 and ptsH [KPN_02762] | -
O-Acetyl-L-serine export via facilitated transport | O-Acetyl-L-serine [cytosol] → O-Acetyl-L-serine [periplasm] | several | - | eamA [KPN_01622] or KPN_00233 | -
Adenosine transport in via proton symport (periplasm) | Adenosine [periplasm] + H+ [periplasm] → Adenosine [cytosol] + H+ [cytosol] | several | - | nupG [KPN_03396] or nupC [KPN_02744] | -
Adenosylcobalamin transport via ABC system (periplasm) | Adenosylcobalamin [periplasm] + ATP C10H12N5O13P3 [cytosol] + H2O [cytosol] → Adenosylcobalamin [cytosol] + ADP C10H12N5O10P2 [cytosol] + H+ [cytosol] + Phosphate [cytosol] | several | - | yadT [KPN_00173] and btuC [KPN_02169] and btuD [KPN_02166] | -
2-oxoglutarate reversible transport via symport (periplasm) | 2-Oxoglutarate [periplasm] + H+ [periplasm] ⇌ 2-Oxoglutarate [cytosol] + H+ [cytosol] | several | - | kgtP [KPN_02910] | -
L-alanine transport in via proton symport (periplasm) | L-Alanine [periplasm] + H+ [periplasm] → L-Alanine [cytosol] + H+ [cytosol] | several | - | cycA [KPN_04601] | -
L-alanine transport in via sodium symport (periplasm) | L-Alanine [periplasm] + Sodium [periplasm] → L-Alanine [cytosol] + Sodium [cytosol] | several | - | yaaJ [KPN_00007] | -
Aerobactin transport via ABC system (periplasm) | Aerobactin [periplasm] + ATP C10H12N5O13P3 [cytosol] + H2O [cytosol] → ADP C10H12N5O10P2 [cytosol] + Aerobactin [cytosol] + H+ [cytosol] + Phosphate [cytosol] | several | - | fhuC [KPN_00166] and fhuD [KPN_00167] and fhuB [KPN_00168] | -
L-ascorbate transport via PEP:Pyr PTS (periplasm) | L-Ascorbate [periplasm] + Phosphoenolpyruvate [cytosol] → L-ascorbate-6-phosphate [cytosol] + Pyruvate [cytosol] | several | - | ptxA [KPN_04588] and ulaA [KPN_04586] and sgaB [KPN_04587] and ptsI [KPN_02763] and ptsH [KPN_02762] | -
L-asparagine reversible transport via proton symport (periplasm) | L-Asparagine [periplasm] + H+ [periplasm] ⇌ L-Asparagine [cytosol] + H+ [cytosol] | several | - | ansP [KPN_01906] | -
L-aspartate transport via ABC system (periplasm) | L-Aspartate [periplasm] + ATP C10H12N5O13P3 [cytosol] + H2O [cytosol] → ADP C10H12N5O10P2 [cytosol] + L-Aspartate [cytosol] + H+ [cytosol] + Phosphate [cytosol] | several | 3.6.3.21 | gltL [KPN_00678] and gltJ [KPN_00680] and gltK [KPN_00679] and gltI [KPN_00681] | -
Aspartate transport via proton symport (2 H) (periplasm) | L-Aspartate [periplasm] + 2 H+ [periplasm] → L-Aspartate [cytosol] + 2 H+ [cytosol] | several | - | dctA [KPN_03878] | -
L-asparate transport via proton symport (3 H) (periplasm) | L-Aspartate [periplasm] + 3 H+ [periplasm] → L-Aspartate [cytosol] + 3 H+ [cytosol] | several | - | dcuA [KPN_04528] or dcuB [KPN_04367] | -
L-aspartate transport in via proton symport (periplasm) | L-Aspartate [periplasm] + H+ [periplasm] → L-Aspartate [cytosol] + H+ [cytosol] | several | - | gltP [KPN_04480] | -
Beta-alanine transport in via proton symport (periplasm) | Beta-Alanine [periplasm] + H+ [periplasm] → Beta-Alanine [cytosol] + H+ [cytosol] | several | - | cycA [KPN_04601] | -
Butanesulfonate transport via ABC system (periplasm) | ATP C10H12N5O13P3 [cytosol] + Butanesulfonate [periplasm] + H2O [cytosol] → ADP C10H12N5O10P2 [cytosol] + Butanesulfonate [cytosol] + H+ [cytosol] + Phosphate [cytosol] | several | - | (ssuA [KPN_00972] and ssuC [KPN_00970] and ssuB [KPN_00969]) or (tauA [KPN_00311] and tauB [KPN_00312] and tauC [KPN_00313]) | -
Cobinamide transport via ABC system (uptake, periplasm) | ATP C10H12N5O13P3 [cytosol] + Cobinamide [periplasm] + H2O [cytosol] → ADP C10H12N5O10P2 [cytosol] + Cobinamide [cytosol] + H+ [cytosol] + Phosphate [cytosol] | several | 3.6.3.33 | yadT [KPN_00173] and btuC [KPN_02169] and btuD [KPN_02166] | -
Cob(1)alamin transport via ABC system (periplasm) | ATP C10H12N5O13P3 [cytosol] + Cob(I)alamin [periplasm] + H2O [cytosol] → ADP C10H12N5O10P2 [cytosol] + Cob(I)alamin [cytosol] + H+ [cytosol] + Phosphate [cytosol] | several | 3.6.3.33 | yadT [KPN_00173] and btuC [KPN_02169] and btuD [KPN_02166] | -
Choline transport via ABC system (periplasm) | ATP C10H12N5O13P3 [cytosol] + Choline C5H14NO [periplasm] + H2O [cytosol] → ADP C10H12N5O10P2 [cytosol] + Choline C5H14NO [cytosol] + H+ [cytosol] + Phosphate [cytosol] | several | - | yehX [KPN_02565] and yehY [KPN_02566] and yehW [KPN_02564] and yehZ [KPN_02567] | -
Coprogen transport via ABC system (periplasm) | ATP C10H12N5O13P3 [cytosol] + Coprogen [periplasm] + H2O [cytosol] → ADP C10H12N5O10P2 [cytosol] + Coprogen [cytosol] + H+ [cytosol] + Phosphate [cytosol] | several | - | fhuC [KPN_00166] and fhuD [KPN_00167] and fhuB [KPN_00168] | -
D-carnitine transport via ABC system (periplasm) | ATP C10H12N5O13P3 [cytosol] + D-Carnitine [periplasm] + H2O [cytosol] → ADP C10H12N5O10P2 [cytosol] + D-Carnitine [cytosol] + H+ [cytosol] + Phosphate [cytosol] | several | - | proW [KPN_03009] and proV [KPN_03008] and proX [KPN_03010] | -
D-carnitine outward transport (H+ antiport) | D-Carnitine [periplasm] + H+ [periplasm] ⇌ D-Carnitine [cytosol] + H+ [cytosol] | several | - | proP [KPN_04503] | -
L-carnitine transport via ABC system (periplasm) | ATP C10H12N5O13P3 [cytosol] + L-Carnitine [periplasm] + H2O [cytosol] → ADP C10H12N5O10P2 [cytosol] + L-Carnitine [cytosol] + H+ [cytosol] + Phosphate [cytosol] | several | - | proV [KPN_03008] and proW [KPN_03009] and proX [KPN_03010] | -
L-carnitine outward transport (H+ antiport) | L-Carnitine [periplasm] + H+ [periplasm] ⇌ L-Carnitine [cytosol] + H+ [cytosol] | several | - | proP [KPN_04503] | -
Crotonobetaine transport via ABC system (periplasm) | ATP C10H12N5O13P3 [cytosol] + Crotonobetaine [periplasm] + H2O [cytosol] → ADP C10H12N5O10P2 [cytosol] + Crotonobetaine [cytosol] + H+ [cytosol] + Phosphate [cytosol] | several | - | proV [KPN_03008] and proW [KPN_03009] and proX [KPN_03010] | -
Cronobetaine outward transport (H+ antiport) | Crotonobetaine [periplasm] + H+ [periplasm] ⇌ Crotonobetaine [cytosol] + H+ [cytosol] | several | - | proP [KPN_04503] | -
Cyanate transport via proton symport (periplasm) | Cyanate [periplasm] + H+ [periplasm] → Cyanate [cytosol] + H+ [cytosol] | several | - | KPN_02734 | -
L-cysteine export via facilitated transport | L-Cysteine [cytosol] → L-Cysteine [periplasm] | several | - | KPN_00233 or eamA [KPN_01622] | -
Cytidine transport in via proton symport (periplasm) | Cytidine [periplasm] + H+ [periplasm] → Cytidine [cytosol] + H+ [cytosol] | several | - | nupG [KPN_03396] or nupC [KPN_02744] | -
D-lactate transport via proton symport (periplasm) | H+ [periplasm] + D-Lactate [periplasm] ⇌ H+ [cytosol] + D-Lactate [cytosol] | several | - | lldP [KPN_03947] | -
Deoxyadenosine transport in via proton symport (periplasm) | Deoxyadenosine [periplasm] + H+ [periplasm] → Deoxyadenosine [cytosol] + H+ [cytosol] | several | - | nupC [KPN_02744] or nupG [KPN_03396] | -
D-alanine transport in via proton symport (periplasm) | D-Alanine [periplasm] + H+ [periplasm] → D-Alanine [cytosol] + H+ [cytosol] | several | - | cycA [KPN_04601] | -
Deoxycytidine transport in via proton symport (periplasm) | Deoxycytidine [periplasm] + H+ [periplasm] → Deoxycytidine [cytosol] + H+ [cytosol] | several | - | nupG [KPN_03396] or nupC [KPN_02744] | -
Deoxyguanosine transport in via proton symport (periplasm) | Deoxyguanosine [periplasm] + H+ [periplasm] → Deoxyguanosine [cytosol] + H+ [cytosol] | several | - | nupG [KPN_03396] | -
Deoxyinosine transport in via proton symport (periplasm) | Deoxyinosine [periplasm] + H+ [periplasm] → Deoxyinosine [cytosol] + H+ [cytosol] | several | - | nupG [KPN_03396] | -
D-serine transport in via proton symport (periplasm) | H+ [periplasm] + D-Serine [periplasm] → H+ [cytosol] + D-Serine [cytosol] | several | - | cycA [KPN_04601] | -
Deoxyuridine transport in via proton symport (periplasm) | Deoxyuridine [periplasm] + H+ [periplasm] → Deoxyuridine [cytosol] + H+ [cytosol] | several | - | nupC [KPN_02744] or nupG [KPN_03396] | -
Ethanesulfonate transport via ABC system (periplasm) | ATP C10H12N5O13P3 [cytosol] + Ethanesulfonate [periplasm] + H2O [cytosol] → ADP C10H12N5O10P2 [cytosol] + Ethanesulfonate [cytosol] + H+ [cytosol] + Phosphate [cytosol] | several | - | ssuA [KPN_00972] and ssuC [KPN_00970] and ssuB [KPN_00969] | -
Fructose-6-phosphate transport via phosphate antiport (periplasm) | D-Fructose 6-phosphate [periplasm] + 2 Phosphate [cytosol] → D-Fructose 6-phosphate [cytosol] + 2 Phosphate [periplasm] | several | - | uhpT [KPN_04069] | -
Enterochelin transport (secretion) | Enterochelin [cytosol] + H+ [periplasm] → Enterochelin [periplasm] + H+ [cytosol] | several | - | ybdA [KPN_00609] | -
Fructose transport via PEP:Pyr PTS (f6p generating) (periplasm) | D-Fructose [periplasm] + Phosphoenolpyruvate [cytosol] → D-Fructose 6-phosphate [cytosol] + Pyruvate [cytosol] | several | - | manZ [KPN_02335] and ptsI [KPN_02763] and manY [KPN_02334] and manX [KPN_02333] and ptsH [KPN_02762] | -
D-fructose transport via PEP:Pyr PTS (periplasm) | D-Fructose [periplasm] + Phosphoenolpyruvate [cytosol] → D-Fructose 1-phosphate [cytosol] + Pyruvate [cytosol] | several | - | fruA [KPN_02598] and fruB [KPN_02600] and ptsI [KPN_02763] and ptsH [KPN_02762] | -
L-fucose transport via proton symport (periplasm) | L-Fucose [periplasm] + H+ [periplasm] ⇌ L-Fucose [cytosol] + H+ [cytosol] | several | - | fucP [KPN_03152] | -
Fumarate transport via proton symport (2 H) (periplasm) | Fumarate [periplasm] + 2 H+ [periplasm] → Fumarate [cytosol] + 2 H+ [cytosol] | several | - | dctA [KPN_03878] | -
Fumarate transport via proton symport (3 H) (periplasm) | Fumarate [periplasm] + 3 H+ [periplasm] → Fumarate [cytosol] + 3 H+ [cytosol] | several | - | dcuB [KPN_04367] or dcuA [KPN_04528] or dcuC [KPN_00654] | -
Sn-glycerol-3-phosphocholine transport via ABC system (periplasm) | ATP C10H12N5O13P3 [cytosol] + Sn-Glycero-3-phosphocholine [periplasm] + H2O [cytosol] → ADP C10H12N5O10P2 [cytosol] + Sn-Glycero-3-phosphocholine [cytosol] + H+ [cytosol] + Phosphate [cytosol] | several | - | ugpA [KPN_03812] and ugpC [KPN_03810] and ugpE [KPN_03811] and ugpB [KPN_03813] | -
Sn-glycerol-3-phosphoethanolamine transport via ABC system (periplasm) | ATP C10H12N5O13P3 [cytosol] + Sn-Glycero-3-phosphoethanolamine [periplasm] + H2O [cytosol] → ADP C10H12N5O10P2 [cytosol] + Sn-Glycero-3-phosphoethanolamine [cytosol] + H+ [cytosol] + Phosphate [cytosol] | several | - | ugpA [KPN_03812] and ugpC [KPN_03810] and ugpE [KPN_03811] and ugpB [KPN_03813] | -
Sn-glycerol-3-phosphoglycerol transport via ABC system (periplasm) | ATP C10H12N5O13P3 [cytosol] + Glycerophosphoglycerol [periplasm] + H2O [cytosol] → ADP C10H12N5O10P2 [cytosol] + Glycerophosphoglycerol [cytosol] + H+ [cytosol] + Phosphate [cytosol] | several | - | ugpA [KPN_03812] and ugpC [KPN_03810] and ugpE [KPN_03811] and ugpB [KPN_03813] | -
Sn-glycerol-3-phosphoethanolamine transport via ABC system (periplasm) | ATP C10H12N5O13P3 [cytosol] + Sn-Glycero-3-phospho-1-inositol [periplasm] + H2O [cytosol] → ADP C10H12N5O10P2 [cytosol] + Sn-Glycero-3-phospho-1-inositol [cytosol] + H+ [cytosol] + Phosphate [cytosol] | several | - | ugpA [KPN_03812] and ugpC [KPN_03810] and ugpE [KPN_03811] and ugpB [KPN_03813] | -
Sn-glycerol-3-phosphoserine transport via ABC system (periplasm) | ATP C10H12N5O13P3 [cytosol] + Glycerophosphoserine [periplasm] + H2O [cytosol] → ADP C10H12N5O10P2 [cytosol] + Glycerophosphoserine [cytosol] + H+ [cytosol] + Phosphate [cytosol] | several | - | ugpA [KPN_03812] and ugpC [KPN_03810] and ugpE [KPN_03811] and ugpB [KPN_03813] | -
Glucose-6-phosphate transport via phosphate antiport (periplasm) | D-Glucose 6-phosphate [periplasm] + 2 Phosphate [cytosol] → D-Glucose 6-phosphate [cytosol] + 2 Phosphate [periplasm] | several | - | uhpT [KPN_04069] | -
D-galactonate transport via proton symport (periplasm) | D-Galactonate [periplasm] + H+ [periplasm] → D-Galactonate [cytosol] + H+ [cytosol] | several | - | dgoT [KPN_04094] | -
D-galactarte transport via proton symport, reversible (periplasm) | D-Galactarate [periplasm] + H+ [periplasm] ⇌ D-Galactarate [cytosol] + H+ [cytosol] | several | - | gudP [KPN_03132] or garP [KPN_03539] | -
D-galacturonate transport via proton symport, reversible (periplasm) | D-Galacturonate [periplasm] + H+ [periplasm] ⇌ D-Galacturonate [cytosol] + H+ [cytosol] | several | - | exuT [KPN_03521] | -
D-galactose transport via ABC system (periplasm) | ATP C10H12N5O13P3 [cytosol] + D-Galactose [periplasm] + H2O [cytosol] → ADP C10H12N5O10P2 [cytosol] + D-Galactose [cytosol] + H+ [cytosol] + Phosphate [cytosol] | several | 3.6.3.17 | mglC [KPN_02586] and mglA [KPN_02587] and mglB [KPN_02588] | -
D-galactose transport in via proton symport (periplasm) | D-Galactose [periplasm] + H+ [periplasm] → D-Galactose [cytosol] + H+ [cytosol] | several | - | galP [KPN_03376] | -
D-Glucosamine 6-phosphate transport via phosphate antiport (periplasm) | D-Glucosamine 6-phosphate [periplasm] + 2 Phosphate [cytosol] → D-Glucosamine 6-phosphate [cytosol] + 2 Phosphate [periplasm] | several | - | uhpT [KPN_04069] | -
D-glucosamine transport via PEP:Pyr PTS (periplasm) | D-Glucosamine [periplasm] + Phosphoenolpyruvate [cytosol] → D-Glucosamine 6-phosphate [cytosol] + Pyruvate [cytosol] | several | - | manZ [KPN_02335] and ptsI [KPN_02763] and manY [KPN_02334] and manX [KPN_02333] and ptsH [KPN_02762] | -
D-gluconate transport via proton symport, reversible (periplasm) | D-Gluconate [periplasm] + H+ [periplasm] ⇌ D-Gluconate [cytosol] + H+ [cytosol] | several | - | gntU [KPN_03800] or gntT [KPN_03785] | -
D-glucarate transport via proton symport, reversible (periplasm) | D-Glucarate [periplasm] + H+ [periplasm] ⇌ D-Glucarate [cytosol] + H+ [cytosol] | several | - | gudP [KPN_03132] or garP [KPN_03539] | -
D-glucuronate transport via proton symport, reversible (periplasm) | D-Glucuronate [periplasm] + H+ [periplasm] ⇌ D-Glucuronate [cytosol] + H+ [cytosol] | several | - | exuT [KPN_03521] | -
D-glucose transport via ABC system (periplasm) | ATP C10H12N5O13P3 [cytosol] + D-Glucose [periplasm] + H2O [cytosol] → ADP C10H12N5O10P2 [cytosol] + D-Glucose [cytosol] + H+ [cytosol] + Phosphate [cytosol] | several | 3.6.3.17 | mglC [KPN_02586] and mglA [KPN_02587] and mglB [KPN_02588] | -
D-glucose transport via PEP:Pyr PTS (periplasm) | D-Glucose [periplasm] + Phosphoenolpyruvate [cytosol] → D-Glucose 6-phosphate [cytosol] + Pyruvate [cytosol] | several | - | (manZ [KPN_02335] and ptsI [KPN_02763] and manY [KPN_02334] and ptsH [KPN_02762] and manX [KPN_02333]) or (crr [KPN_02764] and ptsI [KPN_02763] and malX [KPN_01512] and ptsH [KPN_02762]) or (crr [KPN_02764] and ptsI [KPN_02763] and ptsG [KPN_01099] and ptsH [KPN_02762]) | -
D-glucose transport in via proton symport (periplasm) | D-Glucose [periplasm] + H+ [periplasm] → D-Glucose [cytosol] + H+ [cytosol] | several | - | galP [KPN_03376] | -
L-glutamine transport via ABC system (periplasm) | ATP C10H12N5O13P3 [cytosol] + L-Glutamine [periplasm] + H2O [cytosol] → ADP C10H12N5O10P2 [cytosol] + L-Glutamine [cytosol] + H+ [cytosol] + Phosphate [cytosol] | several | 3.6.3.21 | glnP [KPN_00839] and glnQ [KPN_00838] and glnH [KPN_00840] | -
L-glutamate transport via ABC system (periplasm) | ATP C10H12N5O13P3 [cytosol] + L-Glutamate [periplasm] + H2O [cytosol] → ADP C10H12N5O10P2 [cytosol] + L-Glutamate [cytosol] + H+ [cytosol] + Phosphate [cytosol] | several | 3.6.3.21 | gltJ [KPN_00680] and gltL [KPN_00678] and gltK [KPN_00679] and gltI [KPN_00681] | -
L-glutamate transport via proton symport, reversible (periplasm) | L-Glutamate [periplasm] + H+ [periplasm] ⇌ L-Glutamate [cytosol] + H+ [cytosol] | several | - | gltP [KPN_04480] | -
Na+/glutamate symport (periplasm) | L-Glutamate [periplasm] + Sodium [periplasm] → L-Glutamate [cytosol] + Sodium [cytosol] | several | - | gltS [KPN_04012] | -
Glyceraldehyde facilitated diffusion (periplasm) | D-Glyceraldehyde [periplasm] ⇌ D-Glyceraldehyde [cytosol] | several | - | glpF [KPN_03485] or glpF [KPN_04010] | -
Glycine betaine transport via ABC system (periplasm) | ATP C10H12N5O13P3 [cytosol] + Glycine betaine [periplasm] + H2O [cytosol] → ADP C10H12N5O10P2 [cytosol] + Glycine betaine [cytosol] + H+ [cytosol] + Phosphate [cytosol] | several | - | yehX [KPN_02565] and yehY [KPN_02566] and yehW [KPN_02564] and yehZ [KPN_02567] | -
Sn-Glycerol 3-phosphate transport via ABC system (periplasm) | ATP C10H12N5O13P3 [cytosol] + Glycerol 3-phosphate [periplasm] + H2O [cytosol] → ADP C10H12N5O10P2 [cytosol] + Glycerol 3-phosphate [cytosol] + H+ [cytosol] + Phosphate [cytosol] | several | 3.6.3.20 | ugpA [KPN_03812] and ugpC [KPN_03810] and ugpE [KPN_03811] and ugpB [KPN_03813] | -
Glycerol-3-phosphate : phosphate antiporter (periplasm) | Glycerol 3-phosphate [periplasm] + Phosphate [cytosol] → Glycerol 3-phosphate [cytosol] + Phosphate [periplasm] | several | - | glpT [KPN_02646] | -
D-glycerate transport via proton symport, reversible (periplasm) | (R)-Glycerate [periplasm] + H+ [periplasm] ⇌ (R)-Glycerate [cytosol] + H+ [cytosol] | several | - | gudP [KPN_03132] or garP [KPN_03539] | -
Glycolate transport via proton symport, reversible (periplasm) | Glycolate C2H3O3 [periplasm] + H+ [periplasm] ⇌ Glycolate C2H3O3 [cytosol] + H+ [cytosol] | several | - | lldP [KPN_03947] | -
Glycerol transport via channel (periplasm) | Glycerol [cytosol] ⇌ Glycerol [periplasm] | several | - | glpF [KPN_03485] or glpF [KPN_04010] | -
Glycine transport in via proton symport (periplasm) | Glycine [periplasm] + H+ [periplasm] → Glycine [cytosol] + H+ [cytosol] | several | - | cycA [KPN_04601] | -
Glycine transport in via sodium symport (periplasm) | Glycine [periplasm] + Sodium [periplasm] → Glycine [cytosol] + Sodium [cytosol] | several | - | yaaJ [KPN_00007] | -
Guanosine transport in via proton symport (periplasm) | Guanosine [periplasm] + H+ [periplasm] → Guanosine [cytosol] + H+ [cytosol] | several | - | nupG [KPN_03396] | -
H2O transport via diffusion (periplasm) | H2O [periplasm] ⇌ H2O [cytosol] | several | - | aqpZ [KPN_00909] | -
3-hydroxycinnamic acid transport via proton symport, reversible (periplasm) | 3-hydroxycinnamic acid [periplasm] + H+ [periplasm] ⇌ 3-hydroxycinnamic acid [cytosol] + H+ [cytosol] | several | - | mhpT [KPN_02116] | -
L-histidine transport via ABC system (periplasm) | ATP C10H12N5O13P3 [cytosol] + H2O [cytosol] + L-Histidine [periplasm] → ADP C10H12N5O10P2 [cytosol] + H+ [cytosol] + L-Histidine [cytosol] + Phosphate [cytosol] | several | 3.6.3.21 | hisQ [KPN_02698] and hisM [KPN_02697] and hisJ [KPN_02699] and hisP [KPN_02696] | -
L-histidine reversible transport via proton symport (periplasm) | H+ [periplasm] + L-Histidine [periplasm] ⇌ H+ [cytosol] + L-Histidine [cytosol] | several | - | aroP [KPN_00116] | -
L-homoserineserine efflux via proton symport | H+ [periplasm] + L-Homoserine [cytosol] → H+ [cytosol] + L-Homoserine [periplasm] | several | - | ybiF [KPN_00842] or rhtB [KPN_04320] | -
3-(3-hydroxyphenyl)propionate transport via proton symport, reversible (periplasm) | 3-(3-hydroxy-phenyl)propionate [periplasm] + H+ [periplasm] ⇌ 3-(3-hydroxy-phenyl)propionate [cytosol] + H+ [cytosol] | several | - | mhpT [KPN_02116] | -
L-isoleucine reversible transport via proton symport (periplasm) | H+ [periplasm] + L-Isoleucine [periplasm] ⇌ H+ [cytosol] + L-Isoleucine [cytosol] | several | - | brnQ [KPN_00342] | -
Inosine transport in via proton symport (periplasm) | H+ [periplasm] + Inosine [periplasm] → H+ [cytosol] + Inosine [cytosol] | several | - | nupG [KPN_03396] | -
Isethionate transport via ABC system (periplasm) | ATP C10H12N5O13P3 [cytosol] + H2O [cytosol] + Isethionic acid [periplasm] → ADP C10H12N5O10P2 [cytosol] + H+ [cytosol] + Isethionic acid [cytosol] + Phosphate [cytosol] | several | - | (ssuA [KPN_00972] and ssuC [KPN_00970] and ssuB [KPN_00969]) or (tauA [KPN_00311] and tauB [KPN_00312] and tauC [KPN_00313]) | -
KDO(2)-lipid IV A transport via ABC system (periplasm) | ATP C10H12N5O13P3 [cytosol] + H2O [cytosol] + KDO(2)-lipid IV(A) [cytosol] → ADP C10H12N5O10P2 [cytosol] + H+ [cytosol] + KDO(2)-lipid IV(A) [periplasm] + Phosphate [cytosol] | several | - | msbA [KPN_00941] | -
L-lactate reversible transport via proton symport (periplasm) | H+ [periplasm] + L-Lactate [periplasm] ⇌ H+ [cytosol] + L-Lactate [cytosol] | several | - | lldP [KPN_03947] | -
Lactose transport via proton aniport (periplasm) | H+ [periplasm] + Lactose C12H22O11 [cytosol] → H+ [cytosol] + Lactose C12H22O11 [periplasm] | several | - | sotB [KPN_01628] or setB [KPN_02601] or setA [KPN_00070] | -
L-leucine reversible transport via proton symport (periplasm) | H+ [periplasm] + L-Leucine [periplasm] ⇌ H+ [cytosol] + L-Leucine [cytosol] | several | - | brnQ [KPN_00342] | -
L-Lyxose transport via proton symport (periplasm) | H+ [periplasm] + L-Lyxose [periplasm] → H+ [cytosol] + L-Lyxose [cytosol] | several | - | rhaT [KPN_04216] | -
D-Malate transport via proton symport (2 H) (periplasm) | 2 H+ [periplasm] + D-Malate [periplasm] → 2 H+ [cytosol] + D-Malate [cytosol] | several | - | dctA [KPN_03878] | -
Maltohexaose transport via ABC system (periplasm) | ATP C10H12N5O13P3 [cytosol] + H2O [cytosol] + Maltohexaose [periplasm] → ADP C10H12N5O10P2 [cytosol] + H+ [cytosol] + Maltohexaose [cytosol] + Phosphate [cytosol] | several | - | malE [KPN_04423] and malK [KPN_04424] and malG [KPN_04421] and malF [KPN_04422] | -
Maltopentaose transport via ABC system (periplasm) | ATP C10H12N5O13P3 [cytosol] + H2O [cytosol] + Maltopentaose [periplasm] → ADP C10H12N5O10P2 [cytosol] + H+ [cytosol] + Maltopentaose [cytosol] + Phosphate [cytosol] | several | - | malE [KPN_04423] and malK [KPN_04424] and malG [KPN_04421] and malF [KPN_04422] | -
Maltotriose transport via ABC system (periplasm) | ATP C10H12N5O13P3 [cytosol] + H2O [cytosol] + Maltotriose C18H32O16 [periplasm] → ADP C10H12N5O10P2 [cytosol] + H+ [cytosol] + Maltotriose C18H32O16 [cytosol] + Phosphate [cytosol] | several | 3.6.3 | malE [KPN_04423] and malK [KPN_04424] and malG [KPN_04421] and malF [KPN_04422] | -
Maltotetraose transport via ABC system (periplasm) | ATP C10H12N5O13P3 [cytosol] + H2O [cytosol] + Maltotetraose [periplasm] → ADP C10H12N5O10P2 [cytosol] + H+ [cytosol] + Maltotetraose [cytosol] + Phosphate [cytosol] | several | 3.6.3 | malE [KPN_04423] and malK [KPN_04424] and malG [KPN_04421] and malF [KPN_04422] | -
Maltose transport via ABC system (periplasm) | ATP C10H12N5O13P3 [cytosol] + H2O [cytosol] + Maltose C12H22O11 [periplasm] → ADP C10H12N5O10P2 [cytosol] + H+ [cytosol] + Maltose C12H22O11 [cytosol] + Phosphate [cytosol] | several | 3.6.3.19 | malE [KPN_04423] and malK [KPN_04424] and malG [KPN_04421] and malF [KPN_04422] | -
Maltose transport via PEP:Pyr PTS (periplasm) | Maltose C12H22O11 [periplasm] + Phosphoenolpyruvate [cytosol] → Maltose 6'-phosphate [cytosol] + Pyruvate [cytosol] | several | - | crr [KPN_02764] and malX [KPN_01512] and ptsI [KPN_02763] and ptsH [KPN_02762] | -
Malate transport via proton symport (2 H) (periplasm) | 2 H+ [periplasm] + L-Malate [periplasm] → 2 H+ [cytosol] + L-Malate [cytosol] | several | - | dctA [KPN_03878] | -
Malate transport via proton symport (3 H) (periplasm) | 3 H+ [periplasm] + L-Malate [periplasm] → 3 H+ [cytosol] + L-Malate [cytosol] | several | - | dcuA [KPN_04528] or dcuB [KPN_04367] | -
Mannose-6-phosphate transport via phosphate antiport (periplasm) | D-Mannose 6-phosphate [periplasm] + 2 Phosphate [cytosol] → D-Mannose 6-phosphate [cytosol] + 2 Phosphate [periplasm] | several | - | uhpT [KPN_04069] | -
D-mannose transport via PEP:Pyr PTS (periplasm) | D-Mannose [periplasm] + Phosphoenolpyruvate [cytosol] → D-Mannose 6-phosphate [cytosol] + Pyruvate [cytosol] | several | - | manZ [KPN_02335] and ptsI [KPN_02763] and manY [KPN_02334] and manX [KPN_02333] and ptsH [KPN_02762] | -
L-arabinose transport via proton symport (periplasm) | L-Arabinose [periplasm] + H+ [periplasm] ⇌ L-Arabinose [cytosol] + H+ [cytosol] | several | - | araE [KPN_03264] | -
L-arabinose transport via proton antiport (periplasm) | L-Arabinose [cytosol] + H+ [periplasm] → L-Arabinose [periplasm] + H+ [cytosol] | several | - | sotB [KPN_01628] | -
Arginine/ornithine antiporter (periplasm) | L-Arginine [periplasm] + Ornithine [cytosol] ⇌ L-Arginine [cytosol] + Ornithine [periplasm] | several | - | ydgI [KPN_01524] | -
L-arginine transport out via proton antiport (cytoplasm to periplasm) | L-Arginine [cytosol] + H+ [periplasm] → L-Arginine [periplasm] + H+ [cytosol] | several | - | yggA [KPN_03352] | -
L-arginine transport via ABC system (periplasm) | L-Arginine [periplasm] + ATP C10H12N5O13P3 [cytosol] + H2O [cytosol] → ADP C10H12N5O10P2 [cytosol] + L-Arginine [cytosol] + H+ [cytosol] + Phosphate [cytosol] | several | 3.6.3.21 | (argT [KPN_02700] and hisQ [KPN_02698] and hisM [KPN_02697] and hisP [KPN_02696]) or (artP [KPN_00897] and artJ [KPN_00893] and artI [KPN_00896] and artM [KPN_00894] and artQ [KPN_00895]) | -
Lysine/Cadaverine antiporter (periplasm) | 1,5-Diaminopentane [cytosol] + H+ [periplasm] + L-Lysine [periplasm] → 1,5-Diaminopentane [periplasm] + H+ [cytosol] + L-Lysine [cytosol] | several | - | cadB [KPN_00499] | -
L-lysine transport out via proton antiport (cytoplasm to periplasm) | H+ [periplasm] + L-Lysine [cytosol] → H+ [cytosol] + L-Lysine [periplasm] | several | - | yggA [KPN_03352] | -
L-lysine transport via ABC system (periplasm) | ATP C10H12N5O13P3 [cytosol] + H2O [cytosol] + L-Lysine [periplasm] → ADP C10H12N5O10P2 [cytosol] + H+ [cytosol] + L-Lysine [cytosol] + Phosphate [cytosol] | several | 3.6.3.21 | argT [KPN_02700] and hisQ [KPN_02698] and hisM [KPN_02697] and hisP [KPN_02696] | -
L-lysine transport in via proton symport (periplasm) | H+ [periplasm] + L-Lysine [periplasm] → H+ [cytosol] + L-Lysine [cytosol] | several | - | lysP [KPN_02594] | -
Formate transport via proton symport (uptake only, periplasm) | Formate [periplasm] + H+ [periplasm] → Formate [cytosol] + H+ [cytosol] | several | - | focA [KPN_00932] | -
Formate transport via diffusion (cytoplasm to periplasm) | Formate [cytosol] → Formate [periplasm] | several | - | focA [KPN_00932] | -
Indole transport via proton symport, irreversible (periplasm) | H+ [cytosol] + Indole [cytosol] → H+ [periplasm] + Indole [periplasm] | several | - | acrF [KPN_03673] and acrE [KPN_03672] | -
Indole transport via proton symport, reversible (periplasm) | H+ [periplasm] + Indole [periplasm] ⇌ H+ [cytosol] + Indole [cytosol] | several | - | mtr [KPN_03569] | -

Genes: malE, malG, malK, malF, ygeD, gabP, crr, ptsG, ptsI, ptsH, nagE, manZ, manY, manX, KPN_04044, eamA, KPN_00233, nupG, nupC, yadT, btuC, btuD, kgtP, cycA, yaaJ, fhuC, fhuD, fhuB, araE, sotB, ydgI, argT, hisQ, hisM, hisP, artP, artJ, artI, artM, artQ, yggA, ptxA, ulaA, sgaB, ansP, gltL, gltJ, gltK, gltI, dctA, dcuA, dcuB, gltP, ssuA, ssuC, ssuB, tauA, tauB, tauC, cadB, yehX, yehY, yehW, yehZ, proW, proV, proX, proP, KPN_02734, lldP, uhpT, ybdA, focA, fruA, fruB, fucP, dcuC, ugpA, ugpC, ugpE, ugpB, dgoT, gudP, garP, exuT, mglC, mglA, mglB, galP, gntU, gntT, malX, glnP, glnQ, glnH, gltS, glpF, glpT, aqpZ, mhpT, hisJ, aroP, ybiF, rhtB, brnQ, acrF, acrE, mtr, msbA, setB, setA, lysP, rhaT

Subsystem: Tranpsort, Inner Membrane